Cardiolipin Biosynthesis CL(a-13:0/a-13:0/i-20:0/18:2(9Z,11Z))[rac] (SMP0356408)

Organism: Homo sapiens
Category: Metabolite Pathway / Metabolic

Summary
Cardiolipin (CL) is an important component of the inner mitochondrial membrane where it constitutes about 20% of the total lipid composition. It is essential for the optimal function of numerous enzymes that are involved in mitochondrial energy metabolism (Wikipedia). Cardiolipin biosynthesis occurs mainly in the mitochondria, but there also exists an alternative synthesis route for CDP-diacylglycerol that takes place in the endoplasmic reticulum. This second route may supplement this pathway. All membrane-localized enzymes are coloured dark green in the image. First, dihydroxyacetone phosphate (or glycerone phosphate) from glycolysis is used by the cytosolic enzyme glycerol-3-phosphate dehydrogenase [NAD(+)] to synthesize sn-glycerol 3-phosphate. Second, the mitochondrial outer membrane enzyme glycerol-3-phosphate acyltransferase esterifies an acyl-group to the sn-1 position of sn-glycerol 3-phosphate to form 1-acyl-sn-glycerol 3-phosphate (lysophosphatidic acid or LPA). Third, the enzyme 1-acyl-sn-glycerol-3-phosphate acyltransferase converts LPA into phosphatidic acid (PA or 1,2-diacyl-sn-glycerol 3-phosphate) by esterifying an acyl-group to the sn-2 position of the glycerol backbone. PA is then transferred to the inner mitochondrial membrane to continue cardiolipin synthesis. Fourth, magnesium-dependent phosphatidate cytidylyltransferase catalyzes the conversion of PA into CDP-diacylglycerol. Fifth, CDP-diacylglycerol--glycerol-3-phosphate 3-phosphatidyltransferase synthesizes phosphatidylglycerophosphate (PGP). Sixth, phosphatidylglycerophosphatase and protein-tyrosine phosphatase dephosphorylates PGP to form phosphatidylglycerol (PG). Last, cardiolipin synthase catalyzes the synthesis of cardiolipin by transferring a phosphatidyl group from a second CDP-diacylglycerol to PG. It requires a divalent metal cation cofactor.

Proteins
Glycerol-3-phosphate dehydrogenase [NAD(+)], cytoplasmic (GPD1, P21695); 1-Acyl-sn-glycerol-3-phosphate acyltransferase epsilon (AGPAT5, Q9NUQ2); Phosphatidate cytidylyltransferase 2 (CDS2, O95674); CDP-diacylglycerol--glycerol-3-phosphate 3-phosphatidyltransferase, mitochondrial (PGS1, Q32NB8); Phosphatidylglycerophosphatase and protein-tyrosine phosphatase 1 (PTPMT1, Q8WUK0); Cardiolipin synthase (CRLS1, Q9UJA2); Glycerol-3-phosphate acyltransferase

Genes in the diagram
GPAM

Metabolites
Anteisotridecanoyl-CoA; CDP-DG(a-13:0/a-13:0); CDP-DG(i-20:0/18:2(9Z,11Z)); Coenzyme A; Cytidine monophosphate; Cytidine triphosphate; Dihydroxyacetone phosphate; Glycerol 3-phosphate; Hydrogen Ion; LysoPA(a-13:0/0:0); NAD; NADH; PA(a-13:0/a-13:0); PG(16:0/16:0); PGP(a-13:0/a-13:0); Phosphate; Pyrophosphate; Water

Reactions among these elements
1. Dihydroxyacetone phosphate + NADH => Glycerol 3-phosphate + NAD; catalysed by Glycerol-3-phosphate dehydrogenase [NAD(+)], cytoplasmic (GPD1)
2. Anteisotridecanoyl-CoA + Glycerol 3-phosphate => Coenzyme A + LysoPA(a-13:0/0:0); catalysed by Glycerol-3-phosphate acyltransferase (GPAM)
3. LysoPA(a-13:0/0:0) + Anteisotridecanoyl-CoA => PA(a-13:0/a-13:0) + Coenzyme A; catalysed by 1-Acyl-sn-glycerol-3-phosphate acyltransferase epsilon (AGPAT5)
4. Cytidine triphosphate + PA(a-13:0/a-13:0) => Pyrophosphate + CDP-DG(a-13:0/a-13:0); catalysed by Phosphatidate cytidylyltransferase 2 (CDS2)
5. CDP-DG(a-13:0/a-13:0) + Glycerol 3-phosphate => PGP(a-13:0/a-13:0) + Cytidine monophosphate; catalysed by CDP-diacylglycerol--glycerol-3-phosphate 3-phosphatidyltransferase, mitochondrial (PGS1)

References
PMID 16678169, PMID 21173190, PMID 22409430, PMID 16460752, PMID 24549054, PMID 7772607, PMID 14702039, PMID 17974005